beta-Lactam resistance - Microbulbifer sp. YPW1
KEGG pathway micy01501
Organism: Microbulbifer sp. YPW1 (Prokaryotes > Bacteria > other Gammaproteobacteria > Microbulbifer)
Projected from a reference pathway through KEGG orthologs, so not all of it need apply to this organism.
Only part of this genome's gene assignments is listed here.
Class: Human Diseases > Drug resistance: antimicrobial

Interactions and regulation (reference wiring, genes placed by orthology):
* bla inhibits beta-Lactam antibiotics.
* beta-Lactam antibiotics inhibits HUW35_05465 [mrcA], mrdA, HUW35_01065 [ftsI] and the complex of HUW35_15540 [acrB] + HUW35_12740 [acrA]/HUW35_15535 [acrA].

Genes:
* nagZ (HUW35_14780): beta-N-acetylhexosaminidase [K01207; EC 3.2.1.52]
* HUW35_12740: efflux RND transporter periplasmic adaptor subunit [K03585]
* HUW35_15535: efflux RND transporter periplasmic adaptor subunit [K03585]
* HUW35_01065: penicillin-binding protein 2 [K03587; EC 3.4.16.4]
* HUW35_05465: penicillin-binding protein 1A [K05366; EC 2.4.99.28, 3.4.16.4]
* mrdA (HUW35_11270): penicillin-binding protein 2 [K05515; EC 3.4.16.4]
* bla (HUW35_05780): metallo-beta-lactamase class B [K17837; EC 3.5.2.6]
* HUW35_15540: efflux RND transporter permease subunit [K18138]
